genome-scale metabolic model for Pseudomonas aeruginosa PAO1 (medeirosfilho1/Integration-paeruginosa): Lysine biosynthesis
Organism: Pseudomonas aeruginosa PAO1
8 reactions and 12 genes.

1. L-Aspartate-4-semialdehyde hydro-lyase (adding pyruvate and, EC 4.2.1.52
   Pyruvate + L-Aspartate4-semialdehyde -> 2 H2O + H+ + Dihydrodipicolinate  (cytosol)
   Genes: (PA0223) or (dapA [PA1010]) or (PA1254) or (PA4188)
   Note: PROTEIN_ASSOCIATION: PA0223 or DapA or PA1254 or PA4188
PROTEIN_CLASS: 4.3.3.7
SOURCE: iMO1056|Opt208964
DGR: -30.86
DGR_ERROR: 1.71
KEGG: R02292
METACYC: DIHYDRODIPICSYN-RXN.c
BIGG: DHDPS
IMO1056: DHDPS
KEGG_PATHWAY: Lysine biosynthesis
METACYC_PATHWAY: Amino-Acid-Biosynthesis|Biosynthesis|DAPLYSINESYN-PWY|IND-AMINO-ACID-SYN|LYSINE-SYN|P4-PWY|PWY-2941|PWY-2942|PWY-5097|PWY-724|PWY0-781
MODELSEED_PATHWAY: Scenario:Lysine Biosynthesis DAP Pathway/Diaminoheptanedioate to Lysine;Scenario:Lysine Biosynthesis DAP Pathway/Aspartate to Diaminoheptanedioate
REFERENCES: null

2. 2,3,4,5-Tetrahydrodipicolinate:NADP+ oxidoreductase, EC 1.3.1.26
   NADPH + H+ + Dihydrodipicolinate <-> NADP + tetrahydrodipicolinate  (cytosol)
   Genes: dapB [PA4759]
   Note: PROTEIN_ASSOCIATION: DapB
PROTEIN_CLASS: 1.17.1.8
SOURCE: iMO1056|Opt208964
DGR: 1.01
DGR_ERROR: 1.27
KEGG: R04199
METACYC: DIHYDROPICRED-RXN.c.metaexp.NADP_NADPH
BIGG: DHDPRy
IMO1056: DHDPRy
KEGG_PATHWAY: Lysine biosynthesis
METACYC_PATHWAY: Amino-Acid-Biosynthesis|Biosynthesis|DAPLYSINESYN-PWY|IND-AMINO-ACID-SYN|LYSINE-SYN|P4-PWY|PWY-2941|PWY-2942|PWY-5097|PWY-724|PWY0-781
MODELSEED_PATHWAY: Scenario:Lysine Biosynthesis DAP Pathway/Diaminoheptanedioate to Lysine;Scenario:Lysine Biosynthesis DAP Pathway/Aspartate to Diaminoheptanedioate
REFERENCES: null

3. Succinyl-CoA:2,3,4,5-tetrahydropyridine-2,6-dicarboxylate, EC 2.3.1.117
   H2O + Succinyl-CoA + tetrahydrodipicolinate -> CoA + N-Succinyl-L-2-amino-6-oxopimelate  (cytosol)
   Genes: dapD [PA3666]
   Note: PROTEIN_ASSOCIATION: DapD
PROTEIN_CLASS: 2.3.1.117
SOURCE: iMO1056|Opt208964
DGR: 11.44
DGR_ERROR: 1.83
KEGG: R04365
METACYC: TETHYDPICSUCC-RXN.c
BIGG: THDPS
IMO1056: THDPS
KEGG_PATHWAY: Lysine biosynthesis
METACYC_PATHWAY: Amino-Acid-Biosynthesis|Biosynthesis|DAPLYSINESYN-PWY|IND-AMINO-ACID-SYN|LYSINE-SYN|P4-PWY|PWY0-781
MODELSEED_PATHWAY: Scenario:Lysine Biosynthesis DAP Pathway/Diaminoheptanedioate to Lysine;Scenario:Lysine Biosynthesis DAP Pathway/Aspartate to Diaminoheptanedioate
REFERENCES: null

4. N-Succinyl-L-2,6-diaminoheptanedioate:2-ocoglytarate, EC 2.6.1.17
   L-Glutamate + N-Succinyl-L-2-amino-6-oxopimelate <-> 2-Oxoglutarate + N-Succinyl-L-2,6-diaminopimelate  (cytosol)
   Genes: (PA0530) or (aruC [PA0895]) or (PA3659)
   Note: PROTEIN_ASSOCIATION: PA0530 or AruC or PA3659
PROTEIN_CLASS: 2.6.1.7
SOURCE: iMO1056|Opt208964
DGR: 0
DGR_ERROR: 2
KEGG: R04475
METACYC: SUCCINYLDIAMINOPIMTRANS-RXN.c
BIGG: SDPTA
IMO1056: SDPTA
KEGG_PATHWAY: Lysine biosynthesis
METACYC_PATHWAY: Amino-Acid-Biosynthesis|Biosynthesis|DAPLYSINESYN-PWY|IND-AMINO-ACID-SYN|LYSINE-SYN|P4-PWY|PWY0-781
MODELSEED_PATHWAY: Scenario:Lysine Biosynthesis DAP Pathway/Diaminoheptanedioate to Lysine;Scenario:Lysine Biosynthesis DAP Pathway/Aspartate to Diaminoheptanedioate
REFERENCES: null

5. N-Succinyl-LL-2,6-diaminoheptanedioate amidohydrolase, EC 3.5.1.18
   H2O + N-Succinyl-L-2,6-diaminopimelate <-> Succinate + LL-2,6-Diaminopimelate  (cytosol)
   Genes: dapE [PA1162]
   Note: PROTEIN_ASSOCIATION: DapE
PROTEIN_CLASS: 3.5.1.18
SOURCE: iMO1056|Opt208964
DGR: -0.46
DGR_ERROR: 0.85
KEGG: R02734
METACYC: SUCCDIAMINOPIMDESUCC-RXN.c
BIGG: SDPDS
IMO1056: SDPDS
KEGG_PATHWAY: Lysine biosynthesis
METACYC_PATHWAY: Amino-Acid-Biosynthesis|Biosynthesis|DAPLYSINESYN-PWY|IND-AMINO-ACID-SYN|LYSINE-SYN|P4-PWY|PWY0-781
MODELSEED_PATHWAY: Scenario:Lysine Biosynthesis DAP Pathway/Diaminoheptanedioate to Lysine;Scenario:Lysine Biosynthesis DAP Pathway/Aspartate to Diaminoheptanedioate
REFERENCES: null

6. LL-2,6-Diaminoheptanedioate 2-epimerase, EC 5.1.1.7
   LL-2,6-Diaminopimelate <-> meso-2,6-Diaminopimelate  (cytosol)
   Genes: dapF [PA5278]
   Note: PROTEIN_ASSOCIATION: DapF
PROTEIN_CLASS: 5.1.1.7
SOURCE: iMO1056|Opt208964
DGR: 0
DGR_ERROR: 2
KEGG: R02735
METACYC: DIAMINOPIMEPIM-RXN.c
BIGG: DAPE
IMO1056: DAPE
KEGG_PATHWAY: Lysine biosynthesis
METACYC_PATHWAY: Amino-Acid-Biosynthesis|Biosynthesis|DAPLYSINESYN-PWY|IND-AMINO-ACID-SYN|LYSINE-SYN|P4-PWY|PWY-2941|PWY-5097|PWY-724|PWY0-781
MODELSEED_PATHWAY: Scenario:Lysine Biosynthesis DAP Pathway/Diaminoheptanedioate to Lysine;Scenario:Lysine Biosynthesis DAP Pathway/Aspartate to Diaminoheptanedioate
REFERENCES: null

7. meso-2,6-Diaminoheptanedioate carboxy-lyase, EC 4.1.1.20
   H+ + meso-2,6-Diaminopimelate -> CO2 + L-Lysine  (cytosol)
   Genes: lysA [PA5277]
   Note: PROTEIN_ASSOCIATION: LysA
PROTEIN_CLASS: 4.1.1.20
SOURCE: iMO1056|Opt208964
DGR: -3.09
DGR_ERROR: 0.54
KEGG: R00451
METACYC: DIAMINOPIMDECARB-RXN.c
BIGG: DAPDC
IMO1056: DAPDC
KEGG_PATHWAY: Lysine biosynthesis
METACYC_PATHWAY: Amino-Acid-Biosynthesis|Biosynthesis|DAPLYSINESYN-PWY|IND-AMINO-ACID-SYN|LYSINE-SYN|P4-PWY|PWY-2941|PWY-2942|PWY-5097|PWY-724|PWY0-781
MODELSEED_PATHWAY: Scenario:Lysine Biosynthesis DAP Pathway/Diaminoheptanedioate to Lysine;Scenario:Lysine Biosynthesis DAP Pathway/Aspartate to Diaminoheptanedioate
REFERENCES: null

8. rxn03012, EC 3.5.99.-
   L-2-Amino-6-oxopimelate -> H2O + H+ + tetrahydrodipicolinate  (cytosol)
   Genes: none (spontaneous)
   Note: PROTEIN_ASSOCIATION: SPONTANEOUS
PROTEIN_CLASS: Spontaneous
SOURCE: Opt208964
DGR: -16.74
DGR_ERROR: 1.36
KEGG: R04336
METACYC: RXN-4821.c
BIGG: null
IMO1056: null
KEGG_PATHWAY: Lysine biosynthesis
METACYC_PATHWAY: Amino-Acid-Biosynthesis|Biosynthesis|IND-AMINO-ACID-SYN|LYSINE-SYN|PWY-2942
MODELSEED_PATHWAY: Scenario:Lysine Biosynthesis DAP Pathway/Aspartate to Diaminoheptanedioate
REFERENCES: null

Genes: lysA, PA0223, dapA, PA1254, PA4188, dapE, dapF, dapB, dapD, PA0530, aruC, PA3659